reduced_model_S2 (LewisLabUCSD/iCHO3K): GLUTAMATE METABOLISM
Organism: an organism or community that the file does not name
8 reactions and 11 genes.

1. glutaminase (mitochondrial), EC 1.4.1.13, 1.4.7.1, 3.5.1.2
   h2o + l-glutamine -> ammonium + l-glutamate(1-)  (mitochondrion)
   Genes: Gls or Gls2

2. glutamate dehydrogenase (NAD) (mitochondrial)
   h2o + l-glutamate(1-) + nicotinamide adenine dinucleotide <-> ammonium + proton + 2-oxoglutarate + nicotinamide adenine dinucleotide - reduced  (mitochondrion)
   Genes: Glud1

3. glutamate dehydrogenase (NADP), mitochondrial, EC 1.4.1.13, 1.4.1.3, 1.4.1.4
   h2o + l-glutamate(1-) + nicotinamide adenine dinucleotide phosphate <-> ammonium + proton + 2-oxoglutarate + nicotinamide adenine dinucleotide phosphate - reduced  (mitochondrion)
   Genes: Glud1

4. glutathione oxidoreductase
   proton + nicotinamide adenine dinucleotide phosphate - reduced + oxidized glutathione -> 2 reduced glutathione + nicotinamide adenine dinucleotide phosphate  (cytosol)
   Genes: Gsr

5. glutathione oxidoreductase, EC 1.8.1.7
   proton + nicotinamide adenine dinucleotide phosphate - reduced + oxidized glutathione -> nicotinamide adenine dinucleotide phosphate + 2 reduced glutathione  (mitochondrion)
   Genes: Gsr

6. 4-Aminobutyraldehyde:NAD+ oxidoreductase Urea cycle and metabolism of amino groups EC:1.2.1.3
   h2o + nicotinamide adenine dinucleotide phosphate + 4-aminobutanal <-> 2 proton + nicotinamide adenine dinucleotide phosphate - reduced + 4-aminobutanoate  (mitochondrion)
   Genes: LOC100757658 or Aldh2 or Aldh1b1 or Aldh9a1 or Aldh7a1

7. glutamine synthetase, EC 6.3.1.2
   atp c10h12n5o13p3 + ammonium + l-glutamate(1-) -> proton + l-glutamine + phosphate + adp c10h12n5o10p2  (cytosol)
   Genes: Glul or LOC100689337

8. glutaminase, EC 1.4.1.13, 1.4.7.1, 3.5.1.2
   h2o + l-glutamine -> ammonium + l-glutamate(1-)  (cytosol)
   Genes: Gls

Genes: Glul, LOC100689337, Glud1, Gls, Gls2, Gsr, LOC100757658, Aldh2, Aldh1b1, Aldh9a1, Aldh7a1